One subsystem of L_lactis_NZ9000 (DriesClose/Validation-PaRMMoSaHN), a genome-scale metabolic model of an organism or community that the file does not name: 6 reactions and 1 gene.

- NAD + trans-4-Hydroxy-L-proline => 2 H+ + NADH + 3-Hydroxy-L-1-pyrroline-5-carboxylate in the cytosol. trans-4-Hydroxy-L-proline:NAD+ 5-oxidoreductase (EC 1.5.1.2), encoded by KDHFCO_10730.
- NADP + trans-4-Hydroxy-L-proline => 2 H+ + NADPH + 3-Hydroxy-L-1-pyrroline-5-carboxylate in the cytosol. trans-4-Hydroxy-L-proline:NADP+ 5-oxidoreductase (EC 1.5.1.2), encoded by KDHFCO_10730.
- L-Glutamate5-semialdehyde => H2O + H+ + 1-Pyrroline-5-carboxylate in the cytosol. L-glutamate 5-semialdehyde dehydratase (spontaneous), no gene assigned.
- 2 H+ + NADH + 1-Pyrroline-5-carboxylate => NAD + L-Proline in the cytosol. L-Proline:NAD+ 5-oxidoreductase (EC 1.5.1.2), encoded by KDHFCO_10730.
- L-Proline + Ubiquinone-8 => H+ + 1-Pyrroline-5-carboxylate + Ubiquinol-8 in the cytosol. proline oxidase (EC 1.5.1.2), encoded by KDHFCO_10730.
- 2 H+ + NADPH + 1-Pyrroline-5-carboxylate => NADP + L-Proline in the cytosol. L-Proline:NADP+ 5-oxidoreductase (EC 1.5.1.2), encoded by KDHFCO_10730.

Subsystem: L-proline biosynthesis III